. (ModelSEED/MicrobiomeNotebooks): Peptidoglycan biosynthesis
Organism: [Bacteroides] pectinophilus ATCC 43243
7 reactions and 5 genes.
The model file names no subsystems; reactions are grouped by the subsystem or pathway that their identifiers have in BiGG, VMH, KEGG or MetaCyc, so a group may be only a fragment of its pathway.

1. UDP-N-acetylmuramoyl-L-alanyl-D-glutamyl-L-lysine:alanyl-D-alanine (rxn03141_c0), EC 6.3.2.10
   ATP + Ala-Ala + UDP-N-acetylmuramoyl-L-alanyl-gamma-D-glutamyl-L-lysine → ADP + Phosphate + H+ + UDPMurAc(oyl-L-Ala-D-gamma-Glu-L-Lys-D-Ala-D-Ala)  (cytosol)
   Genes: IIKDLL_02695

2. UDPMurAc(oyl-L-Ala-D-gamma-Glu-L-Lys-D-Ala-D-Ala):undecaprenyl-phosphate phospho-N-acetylmuramoyl-pentapeptide-transferase (rxn03903_c0), EC 2.7.8.13
   Undecaprenylphosphate + UDPMurAc(oyl-L-Ala-D-gamma-Glu-L-Lys-D-Ala-D-Ala) ⇌ UMP + MurAc(oyl-L-Ala-D-gamma-Glu-L-Lys-D-Ala-D-Ala)-diphospho- undecaprenol  (cytosol)
   Genes: IIKDLL_01570

3. UDP-N-acetylmuramoyl-L-alanyl-gamma-D-glutamyl-meso-2,6-diaminopimeloyl-D-alanyl-D-alanine:undecaprenyl-phosphate phospho-N-acetylmuramoyl-pentapeptide-transferase (rxn03904_c0), EC 2.7.8.13
   Undecaprenylphosphate + UDP-N-acetylmuramoyl-L-alanyl-D-glutamyl-6-carboxy-L-lysyl-D-alanyl- D-alanine ⇌ UMP + Undecaprenyl-diphospho-N-acetylmuramoyl-L-alanyl-D-glutamyl-meso-2-6-diaminopimeloyl-D-alanyl-D-alanine  (cytosol)
   Genes: IIKDLL_01570

4. UDP-N-acetyl-D-glucosamine:undecaprenyl-diphospho-N-acetylmuramoyl-L-alanyl-gamma-D-glutamyl-meso-2,6-diaminopimeloyl-D-alanyl-D-alanine 4-beta-N-acetylglucosaminlytransferase (rxn03408_c0), EC 2.4.1.227
   UDP-N-acetylglucosamine + Undecaprenyl-diphospho-N-acetylmuramoyl-L-alanyl-D-glutamyl-meso-2-6-diaminopimeloyl-D-alanyl-D-alanine ⇌ UDP + Undecaprenyl-diphospho-N-acetylmuramoyl--N-acetylglucosamine-L-ala-D-glu-meso-2-6-diaminopimeloyl-D-ala-D-ala  (cytosol)
   Genes: IIKDLL_02025

5. UDP-N-acetyl-D-glucosamine:N-acetyl-alpha-D-muramyl(oyl-L-Ala-gamma-D-Glu-L-Lys-D-Ala-D-Ala)-diphosphoundecaprenol 4-beta-N-acetylglucosaminlytransferase (rxn03933_c0), EC 2.4.1.227
   UDP-N-acetylglucosamine + MurAc(oyl-L-Ala-D-gamma-Glu-L-Lys-D-Ala-D-Ala)-diphospho- undecaprenol ⇌ UDP + Undecaprenyl-diphospho-N-acetylmuramoyl-(N-acetylglucosamine)-L-alanyl-gamma-D-glutamyl-L-lysyl-D-alanyl-D-alanine  (cytosol)
   Genes: IIKDLL_02025

6. Undecaprenyl-diphospho-N-acetylmuramoyl-(N-acetylglucosamine)-L-alanyl-gamma-D-glutamyl-L-lysyl-D-alanyl-D-alanine:ammonia ligase (ADP-forming) (rxn03407_c0), EC 6.3.5.-
   ATP + NH3 + Undecaprenyl-diphospho-N-acetylmuramoyl-(N-acetylglucosamine)-L-alanyl-gamma-D-glutamyl-L-lysyl-D-alanyl-D-alanine → ADP + Phosphate + H+ + Undecaprenyl-diphospho-N-acetylmuramoyl-(N-acetylglucosamine)-L-alanyl-D-isoglutaminyl-L-lysyl-D-alanyl-D-alanine  (cytosol)
   Genes: IIKDLL_10655

7. Undecaprenyl-diphosphate phosphohydrolase (rxn03901_c0), EC 3.6.1.27
   H2O + Bactoprenyl diphosphate → Phosphate + 2 H+ + Undecaprenylphosphate  (cytosol)
   Genes: IIKDLL_06625